ATP biosynthesis in an organism or community that the file does not name
Subsystem of SGB_021 (petemeng/metagenomics-best-practices), a genome-scale metabolic model of an organism or community that the file does not name. It holds 3 reactions and 2 genes.

1. ATP phosphohydrolase (protein-secreting) (rxn00062_c0), EC 7.1.2.2
   H2O + ATP -> Phosphate + H+ + ADP  (cytosol)
   Genes: SGB_021__k141_45155_31 or SGB_021__k141_29932_16

2. F(1)-ATPase (rxn08173_c0), EC 7.1.2.2
   Phosphate [cytosol] + ADP [cytosol] + 4 H+ [extracellular space] -> H2O [cytosol] + 3 H+ [cytosol] + ATP [cytosol]
   Genes: SGB_021__k141_45155_31

3. ATP synthase (three protons for one ATP) (rxn13766_c0), EC 7.1.2.2
   H2O [cytosol] + 2 H+ [cytosol] + ATP [cytosol] -> Phosphate [cytosol] + ADP [cytosol] + 3 H+ [extracellular space]
   Genes: SGB_021__k141_45155_31

Genes: SGB_021__k141_45155_31, SGB_021__k141_29932_16